Arnold2014_fum2_Cold_Loopless_Rmin (HAHerrmann/FluxSamplingCol0Fum2): cellulose synthesis
Organism: Arabidopsis thaliana
3 reactions and 10 genes.

1. cellulose synthase (CeS_c1), EC 2.4.1.12
   H2O, water + UDP-Glucose → Uridine diphosphate + Cellulose, 1 repeat units  (cytosol)
   Genes: CESA1 [AT4G32410] or CESA2 [AT4G39350] or CEV1 [AT5G05170] or CESA4 [AT5G44030] or CESA5 [AT5G09870] or CESA6 [AT5G64740] or IRX3 [AT5G17420] or IRX1 [AT4G18780] or CESA9 [AT2G21770] or CESA10 [AT2G25540] Closed in the default model.

2. cellulose synthase (CeS_c2), EC 2.4.1.12
   Cellulose, 1 repeat units + UDP-Glucose → Uridine diphosphate + Cellulose, 2 repeat units  (cytosol)
   Genes: CESA1 [AT4G32410] or CESA2 [AT4G39350] or CEV1 [AT5G05170] or CESA4 [AT5G44030] or CESA5 [AT5G09870] or CESA6 [AT5G64740] or IRX3 [AT5G17420] or IRX1 [AT4G18780] or CESA9 [AT2G21770] or CESA10 [AT2G25540] Closed in the default model.

3. cellulose synthase (CeS_c3), EC 2.4.1.12
   Cellulose, 2 repeat units + UDP-Glucose → Uridine diphosphate + Cellulose, 3 repeat units  (cytosol)
   Genes: CESA1 [AT4G32410] or CESA2 [AT4G39350] or CEV1 [AT5G05170] or CESA4 [AT5G44030] or CESA5 [AT5G09870] or CESA6 [AT5G64740] or IRX3 [AT5G17420] or IRX1 [AT4G18780] or CESA9 [AT2G21770] or CESA10 [AT2G25540]